One subsystem of mut_unconstrained (babakml/FBA_perturbation), a genome-scale metabolic model of an organism or community that the file does not name: 3 reactions and 2 genes.
The model file names no subsystems; reactions are grouped by the subsystem or pathway that their identifiers have in BiGG, VMH, KEGG or MetaCyc, so a group may be only a fragment of its pathway.

reaction | equation | compartment | EC | gene rule | PMID
cytidine kinase (ITP) | ITP + Cytidine <-> IDP + H+ + CMP | cytosol | 2.7.1.48 | EF0825 | -
uridylate kinase (dUMP) | DUMP + ATP <-> ADP + DUDP | cytosol | 2.7.4.22 | EF2396 | -
uridylate kinase (UMP) | UMP + ATP <-> UDP + ADP | cytosol | 2.7.4.22 | EF2396 | -

Genes: EF0825, EF2396

Subsystem: Nucleotide interconversion